519441.6 (emmamglass/PATHGENN): Exchange and demand reactions
Organism: Streptobacillus moniliformis DSM 12112
46 reactions.

Boundary reactions, extracellular, both ways: K+; Na+; L-Valine; L-Alanine; HYXN; L-Leucine; BIOT; Riboflavin; Cytosine; L-Proline; L-Isoleucine; L-Lysine; Folate; Pyridoxol; L-Glutamate; PAN; Thyminose; Ca2+; L-Histidine; L-Tryptophan; Co2+; L-Arginine; L-Methionine; Cl-; Mn2+; Nicotinamide; L-Threonine; Phosphate; L-Tyrosine; L-Serine; Mg; L-Cysteine; Fe2+; L-Asparagine; L-Aspartate; L-Glutamine; Glycine; L-Phenylalanine; D-Glucose.
Boundary reactions, cytosol, both ways: Sulfate; Nitrite; Oxaloacetate; N-Acetylmuramate; Acetate; Propionate.
Boundary reactions, cytosol, leaves the system: Biomass.